One subsystem of Lactobacillus fermentum strain S6 (Tjmoutinho/Lactobacillus), a genome-scale metabolic model of Limosilactobacillus fermentum: 11 reactions and 15 genes.
The model file names no subsystems; reactions are grouped by the subsystem or pathway that their identifiers have in BiGG, VMH, KEGG or MetaCyc, so a group may be only a fragment of its pathway.

reaction | equation | compartment | EC | gene rule | PMID
ATP:D-ribulose 5-phosphotransferase | ATP + D-Ribulose <=> ADP + H+ + D-Ribulose5-phosphate | cytosol | 2.7.1.16, 2.7.1.47 | 1613_._134_._peg_._236 or 1613_._134_._peg_._1444 | -
D-xylose aldose-ketose-isomerase | Xylose <=> D-Lyxulose | cytosol | 5.3.1.5 | 1613_._134_._peg_._340 or (1613_._134_._peg_._1498 or 1613_._134_._peg_._1550 or 1613_._134_._peg_._504) | -
ATP:D-xylulose 5-phosphotransferase | ATP + D-Lyxulose <=> ADP + H+ + D-Xylulose5-phosphate | cytosol | 2.7.1.17 | 1613_._134_._peg_._341 | -
L-ribulose-5-phosphate 4-epimerase | L-ribulose-5-phosphate <=> D-Xylulose5-phosphate | cytosol | 5.1.3.4 | 1613_._134_._peg_._235 | -
UTP:alpha-D-glucose-1-phosphate uridylyltransferase | UTP + Glucose-1-phosphate <=> PPi + UDP-glucose | cytosol | 2.7.7.9 | 1613_._134_._peg_._1768 | -
2-Dehydro-3-deoxy-D-gluconate:NAD+ 5-oxidoreductase | NAD + 2-keto-3-deoxygluconate <=> NADH + H+ + 2,5-Diketo-3-deoxy-D-gluconate | cytosol | 1.1.1.125, 1.1.1.127 | 1613_._134_._peg_._1267 or 1613_._134_._peg_._1267 | -
L-Arabitol:NADP+ 1-oxidoreductase | NADP + L-Lyxitol <=> NADPH + H+ + L-Arabinose | cytosol | 1.1.1.21 | 1613_._134_._peg_._603 | -
L-Arabinose aldose-ketose-isomerase | L-Arabinose <=> L-Ribulose | cytosol | 5.3.1.4 | 1613_._134_._peg_._1434 or 1613_._134_._peg_._326 | -
ATP:L-ribulose 5-phosphotransferase | ATP + L-Ribulose <=> ADP + H+ + L-ribulose-5-phosphate | cytosol | 2.7.1.16 | 1613_._134_._peg_._236 | -
L-ribulose-5-phosphate 3-epimerase | L-ribulose-5-phosphate <=> L-Xylulose 5-phosphate | cytosol | 5.-.-.-, 5.1.3.1, 5.1.3.22 | 1613_._134_._peg_._1524 | -
L-xylulose 1-phosphate glycolaldehyde-lyase (glycerone-phosphate-forming) | L-Xylulose 1-phosphate <=> Glycerone-phosphate + Glycolaldehyde | cytosol | 4.1.2.19 | 1613_._134_._peg_._954 | -

Subsystem: Pentose and glucuronate interconversions